Generated by homology with MetaCyc database (JunGeng/Microbiota-D3): 3,6-anhydro-alpha-L-galactopyranose degradation
Organism: Anaerostipes caccae L1-92
4 reactions and 7 genes.

1. 2-keto-3-deoxygluconate kinase;2-dehydro-3-deoxygluconokinase;2-keto-3-deoxy-gluconate kinase;2-dehydro-3-deoxy-D-gluconate kinase;2-dehydro-3-deoxygluconate kinase, EC 2.7.1.178, 2.7.1.45
   2-dehydro-3-deoxy-D-gluconate + ATP => 2-dehydro-3-deoxy-D-gluconate 6-phosphate + ADP + H+  (system)
   Genes: LCQ53_RS08535 [WP_006567653.1]

2. 2-dehydro-3-deoxy-D-gluconate-6-phosphate aldolase;2-keto-3-deoxygluconate 6-phosphate aldolase;2-dehydro-3-deoxy-phosphogluconate aldolase;2-dehydro-3-deoxy-D-gluconate-6-phosphate D-glyceraldehyde-3-phosphate-lyase (pyruvate-forming), EC 4.1.2.55, 4.1.2.14
   2-dehydro-3-deoxy-D-gluconate 6-phosphate => D-glyceraldehyde 3-phosphate + pyruvate  (system)
   Genes: WP_006567654.1 or LCQ53_RS13055 [WP_006568886.1]

3. 2,5-didehydro-3-deoxy-L-galactonate 5-reductase;2-dehydro-3-deoxy-D-gluconate 5-dehydrogenase;2-keto-3-deoxy-D-gluconate dehydrogenase, EC 1.1.1.127
   2-dehydro-3-deoxy-D-gluconate + NAD+ <=> 3-deoxy-D-glycero-2,5-hexodiulosonate + NADH + H+  (system)
   Genes: WP_039946770.1

4. 2-dehydro-3-deoxy-L-galactonate 5-dehydrogenase, EC 1.1.1.389
   2-dehydro-3-deoxy-L-galactonate + NAD+ => 3-deoxy-D-glycero-2,5-hexodiulosonate + NADH + H+  (system)
   Genes: WP_006568241.1 or LCQ53_RS09905 [WP_006568695.1] or WP_039946774.1